Pathway: Chloroalkane and chloroalkene degradation - Vibrio sp. STUT-A11
KEGG pathway vib00625
Organism: Vibrio sp. STUT-A11 (Prokaryotes > Bacteria > other Gammaproteobacteria > Vibrio)
Genes are placed on KEGG's reference pathway by orthology. The organism may not use every step.
Only part of this genome's gene assignments is listed here.
Class: Metabolism > Xenobiotics biodegradation and metabolism

## Reactions
Formaldehyde => Formate. Formaldehyde + NAD+ + H2O <=> Formate + NADH + H+ (R00604, EC 1.2.1.46). Catalysed by glutathione-independent formaldehyde dehydrogenase: fdhA (VspSTUT11_30860).
Chloroacetaldehyde => Chloroacetic acid. Chloroacetaldehyde + NAD+ + H2O <=> Chloroacetic acid + NADH + H+ (R05286, EC 1.2.1.3). Catalysed by aldehyde dehydrogenase (NAD+): VspSTUT11_31980.
trans-3-Chloroallyl aldehyde => trans-3-Chloroacrylic acid. trans-3-Chloroallyl aldehyde + H2O <=> trans-3-Chloroacrylic acid + 2 H+ (R05237, EC 1.2.1.3). Catalysed by aldehyde dehydrogenase (NAD+): VspSTUT11_31980.
cis-3-Chloroallyl aldehyde => cis-3-Chloroacrylic acid. cis-3-Chloroallyl aldehyde + H2O <=> cis-3-Chloroacrylic acid + 2 H+ (R05238, EC 1.2.1.3). Catalysed by aldehyde dehydrogenase (NAD+): VspSTUT11_31980.
Acetylene => Ethylene. Acetylene + Reduced ferredoxin + 2 H+ + ATP + H2O <=> Ethylene + Oxidized ferredoxin + ADP + Orthophosphate (R05496, EC 1.18.6.1). Catalysed by nitrogenase molybdenum-iron protein alpha chain: nifD (VspSTUT11_40280); nitrogenase iron protein NifH: nifH (VspSTUT11_40270).
